Reactions with no subsystem in Arabidopsis thaliana
Subsystem of ArabidopsisCoreModel (emilpaulitz/PCM), a genome-scale metabolic model of Arabidopsis thaliana. It holds 104 reactions and 112 genes.

reaction | equation | compartment | EC | gene rule | PMID
cplx5_m: ATP synthase | ADP [mitochondrion] + Orthophosphate [mitochondrion] + 3 H+ [intermembraneSpace] <-> 2 H+ [mitochondrion] + H2O [mitochondrion] + ATP [mitochondrion] | several | 7.1.2.2 | atp1 [ATMG01190] and (AT5G08670 or AT5G08690 or AT5G08680) and ATP3 [AT2G33040] and (ATP5 [AT5G13450] or AT5G47030) and AT1G51650 and (AT2G07741 [ATMG00410] or ATMG01170) and (atp4 [ATMG00640] or AT2G07707 [ATMG00480]) and (ATMG01080 or AT2G07671) and ATPQ [AT3G52300] | -
Tr_HPR1: Hydroxypyruvate transporter | Hydroxypyruvate [peroxisome] <-> Hydroxypyruvate [cytosol] | several | - | - | -
GCEADH_c: GCEA dehydrogenase | H+ + NADPH + Hydroxypyruvate -> NADP+ + Glycerate | cytosol | 1.1.1.29 | AT1G79870 | -
AOX1A_m: Ubiquinol oxidase 1a | 2 Ubiquinol + O2 -> 2 H2O + 2 Ubiquinone | mitochondrion | 1.10.3.11 | AOX1A [AT3G22370] or AOX1B [AT3G22360] or AOX1C [AT3G27620] or AOX2 [AT5G64210] or AOX1D [AT1G32350] | -
Tr_Asp_OAA_h: Asp/OAA transporter | Oxaloacetate [cytosol] + L-Aspartate [chloroplast] <-> Oxaloacetate [chloroplast] + L-Aspartate [cytosol] | several | - | DiT2.2 [AT5G64280] | -
Tr_Asp_Glu_m: Glu/Asp translocator | L-Glutamate [cytosol] + L-Aspartate [mitochondrion] <-> L-Glutamate [mitochondrion] + L-Aspartate [cytosol] | several | - | - | -
Tr_Asp_m: Asp transport | L-Aspartate [mitochondrion] <-> L-Aspartate [cytosol] | several | - | - | -
AspAT2_c: Asp aminotransferase | Oxaloacetate + L-Alanine <-> Pyruvate + L-Aspartate | cytosol | 2.6.1.1 | ACS12 [AT5G51690] or ACS10 [AT1G62960] or ASP4 [AT1G62800] or ASP2 [AT5G19550] or ASP3 [AT5G11520] or AAT [AT2G22250] | -
Tr_Pyr_H_h: Pyr/H translocator | H+ [cytosol] + Pyruvate [cytosol] <-> H+ [chloroplast] + Pyruvate [chloroplast] | several | - | - | -
Tr_Pyr_Mal_h: Mal/Pyr translocator | Malate [cytosol] + Pyruvate [chloroplast] <-> Pyruvate [cytosol] + Malate [chloroplast] | several | - | - | -
Tr_DIT1_OAA_h: Dicarboxylate transporter | Oxaloacetate [cytosol] + Malate [chloroplast] <-> Malate [cytosol] + Oxaloacetate [chloroplast] | several | - | DiT1 [AT5G12860] | -
Tr_KG_Mal_m: KG/Mal translocator | Malate [cytosol] + 2-Oxoglutarate [mitochondrion] <-> Malate [mitochondrion] + 2-Oxoglutarate [cytosol] | several | - | - | -
MalDH2_m: Mal dehydrogenase | NAD+ + Malate -> Pyruvate + CO2 + NADH | mitochondrion | 1.1.1.37 | NAD-ME1 [AT2G13560] | -
AspAT2_m: Asp aminotransferase | Oxaloacetate + L-Alanine <-> Pyruvate + L-Aspartate | mitochondrion | 2.6.1.1 | ASP1 [AT2G30970] or ASP5 [AT4G31990] | -
Tr_DTC5_m: Dicarboxylate transporter | Oxaloacetate [cytosol] + Malate [mitochondrion] <-> Malate [cytosol] + Oxaloacetate [mitochondrion] | several | - | AT5G19760 | -
Tr_DIC4_m: Dicarboxylate carrier | Oxaloacetate [cytosol] + Orthophosphate [mitochondrion] <-> Orthophosphate [cytosol] + Oxaloacetate [mitochondrion] | several | - | UCP5 [AT2G22500] or DIC2 [AT4G24570] or DIC3 [AT5G09470] | -
Tr_Pyr_Na_h: Pyr/Na translocator | Pyruvate [cytosol] + Sodium [cytosol] <-> Pyruvate [chloroplast] + Sodium [chloroplast] | several | - | BASS2 [AT2G26900] | -
R01699: pyruvate:[dihydrolipoyllysine-residue acetyltransferase]-lipoyllysine 2-oxidoreductase (decarboxylating, acceptor-acetylating) | H+ + Pyruvate + (R)-N6-lipoyl-L-lysyl-[protein] -> CO2 + (R)-N6-(S8-acetyldihydrolipoyl)-L-lysine residue | chloroplast | 1.2.4.1 | PDH-E1 ALPHA [At1g01090] or PDH-E1 BETA [At1g30120] or AT2G34590 [At2g34590] | -
R03050: 2-Acetolactate pyruvate-lyase (carboxylating) | 2-Acetolactate + ThPP, Thiamine pyrophosphate <-> Pyruvate + 2-(alpha-Hydroxyethyl)thiamine diphosphate | chloroplast | 2.2.1.6 | CSR1 [At3g48560] | -
R04673: (S)-2-Aceto-2-hydroxybutanoate pyruvate-lyase (carboxylating) | H+ + 2-Oxobutanoate + 2-(alpha-Hydroxyethyl)thiamine diphosphate <-> ThPP, Thiamine pyrophosphate + (S)-2-Aceto-2-hydroxybutanoate | chloroplast | 2.2.1.6 | CSR1 [At3g48560] | -
R01148: D-alanine:2-oxoglutarate aminotransferase | H+ + 2-Oxoglutarate + D-Alanine <-> Pyruvate + D-Glutamate | chloroplast | 2.6.1.21 | ADCL [At5g57850] | -
R00260: glutamate racemase | H+ + L-Glutamate <-> D-Glutamate | chloroplast | 5.1.1.3 | - | -
Tr_H_Na_h: H/Na translocation | H+ [cytosol] + Sodium [chloroplast] <-> H+ [chloroplast] + Sodium [cytosol] | several | - | NHD1 [AT3G19490] | -
Tr_Pi_h: Pi/H translocation | Orthophosphate [chloroplast] + H+ [cytosol] <-> H+ [chloroplast] + Orthophosphate [cytosol] | several | - | PHT2;1 [AT3G26570] or PHT4;2 [AT2G38060] or ANTR2 [AT4G00370] or PHT4;5 [AT5G20380] or PHT4;3 [AT3G46980] | -
Tr_THF_h: folate transporter | 5,6,7,8-Tetrahydrofolate [cytosol] <-> H+ [cytosol] + 5,6,7,8-Tetrahydrofolate [chloroplast] | several | - | FOLT1 [AT5G66380] or AT2G32040 | -
Tr_Cit_iCit_m: Cit/iCit translocator | Citrate [mitochondrion] + Isocitrate [cytosol] <-> Isocitrate [mitochondrion] + Citrate [cytosol] | several | - | - | -
Tr_PIC_m: Pi/H translocation | Orthophosphate [cytosol] + H+ [mitochondrion] <-> H+ [cytosol] + Orthophosphate [mitochondrion] | several | - | PHT3;1 [AT5G14040] or PHT3;2 [AT3G48850] | -
Tr_UCP_m: mitochondrial uncoupling protein (proton translocating) | H+ [mitochondrion] <-> H+ [cytosol] | several | - | PUMP1 [AT3G54110] or UCP2 [AT5G58970] or AT5G19760 | -
Tr_PXN3_p: nicotinamide adenine dinucleotide carrier | NAD+ [cytosol] + NADH [peroxisome] <-> NADH [cytosol] + NAD+ [peroxisome] | several | - | PXN [AT2G39970] | -
Tr_SCA_p: succinate transport | Succinate [cytosol] <-> Succinate [peroxisome] | several | - | - | -
Tr_iCit_p: isocitrate transport | Isocitrate [cytosol] <-> Isocitrate [peroxisome] | several | - | - | -
iCitL_p: isocitrate lyase | Isocitrate -> Glyoxylate + Succinate | peroxisome | 4.1.3.1 | ICL [AT3G21720] | -
AspAT2_p: Asp aminotransferase | Oxaloacetate + L-Alanine <-> Pyruvate + L-Aspartate | peroxisome | 2.6.1.1 | ASP3 [AT5G11520] | -
MetAdT_c: Met adenosyltransferase | ATP + H2O + L-Methionine -> H+ + Orthophosphate + Diphosphate + Adenosylmethionine | cytosol | 2.5.1.6 | SAM1 [AT1G02500] or MAT3 [AT2G36880] or SAM-2 [AT4G01850] or MTO3 [AT3G17390] | -
NDA2_1_m: NADH dehydrogenase | H+ + NADH + Ubiquinone -> NAD+ + Ubiquinol | mitochondrion | 1.6.5.9 | NDA1 [AT1G07180] or NDA2 [AT2G29990] or NDB1 [AT4G28220] or NDB2 [AT4G05020] or NDB3 [AT4G21490] or NDB4 [AT2G20800] or NDC1 [AT5G08740] | -
NDA2_2_m: NADH dehydrogenase | H+ + Ubiquinone + NADPH -> Ubiquinol + NADP+ | mitochondrion | 1.6.5.9 | NDA1 [AT1G07180] or NDA2 [AT2G29990] or NDB1 [AT4G28220] or NDB2 [AT4G05020] or NDB3 [AT4G21490] or NDB4 [AT2G20800] or NDC1 [AT5G08740] | -
R00094: glutathione:NAD+ oxidoreductase | NAD+ + 2 Glutathione <-> H+ + NADH + Glutathione disulfide | chloroplast | 1.8.1.7 | GR [At3g54660] | -
R00430: GTP:pyruvate 2-O-phosphotransferase | H+ + Phosphoenolpyruvate + Guanosine diphosphate -> Pyruvate + Guanosine triphosphate | chloroplast | 2.7.1.40 | (PKp3 [At1g32440] and PKP-ALPHA [At3g22960]) or (PKP-ALPHA [At3g22960] and PKP-BETA1 [At5g52920]) | -
R01220: 5,10-methylenetetrahydrofolate:NADP+ oxidoreductase | NADP+ + 5,10-Methylenetetrahydrofolate <-> NADPH + 5,10-Methenyltetrahydrofolate | chloroplast | 1.5.1.5 | AT4G00600 [At4g00600] or EMB3127 [At4g00620] | -
R01655: 5,10-Methenyltetrahydrofolate 5-hydrolase (decyclizing) | H2O + 5,10-Methenyltetrahydrofolate <-> H+ + 10-Formyltetrahydrofolate | chloroplast | 3.5.4.9 | AT4G00600 [At4g00600] or EMB3127 [At4g00620] | -
R04326: rxn03005 | H2O + 5,10-Methenyltetrahydrofolate + 5-phosphoribosylglycineamide -> 2 H+ + 5,6,7,8-Tetrahydrofolate + 5-phosphoribosyl-formylglycinamide | chloroplast | 2.1.2.2 | AT1G31220 [At1g31220] | -
R01843: ATP:Sedoheptulose 7-phosphate 1-phosphotransferase | ATP + Sedoheptulose 7-phosphate -> H+ + ADP + Sedoheptulose 1,7-bisphosphate | chloroplast | 2.7.1.11 | PFK5 [At2g22480] or PFK4 [At5g61580] | -
R03321: beta-D-Glucose 6-phosphate ketol-isomerase | 2 H+ + D-Glucose 6-phosphate <-> D-Fructose 6-phosphate | chloroplast | 5.3.1.9 | PGI1 [At4g24620] | -
R00767: CTP:D-fructose-6-phosphate 1-phosphotransferase | H+ + Cytidine triphosphate + D-Fructose 6-phosphate -> CDP + Fructose 1,6-bisphosphate | chloroplast | 2.7.1.11 | PFK5 [At2g22480] or PFK4 [At5g61580] | -
R00572: CTP:pyruvate 2-O-phosphotransferase | H+ + Phosphoenolpyruvate + CDP -> Pyruvate + Cytidine triphosphate | chloroplast | 2.7.1.40 | (PKp3 [At1g32440] and PKP-ALPHA [At3g22960]) or (PKP-ALPHA [At3g22960] and PKP-BETA1 [At5g52920]) | -
R00769: UTP:D-fructose-6-phosphate 1-phosphotransferase | H+ + Uridine triphosphate + D-Fructose 6-phosphate -> Uridine diphosphate + Fructose 1,6-bisphosphate | chloroplast | 2.7.1.11 | PFK5 [At2g22480] or PFK4 [At5g61580] | -
R00659: UTP:pyruvate 2-O-phosphotransferase | H+ + Phosphoenolpyruvate + Uridine diphosphate -> Pyruvate + Uridine triphosphate | chloroplast | 2.7.1.40 | (PKp3 [At1g32440] and PKP-ALPHA [At3g22960]) or (PKP-ALPHA [At3g22960] and PKP-BETA1 [At5g52920]) | -
R00770: ITP:D-fructose-6-phosphate 1-phosphotransferase | ITP + D-Fructose 6-phosphate -> IDP + Fructose 1,6-bisphosphate | chloroplast | 2.7.1.11 | PFK5 [At2g22480] or PFK4 [At5g61580] | -
R00724: ITP:pyruvate 2-O-phosphotransferase | 2 H+ + Phosphoenolpyruvate + IDP -> Pyruvate + ITP | chloroplast | 2.7.1.40 | (PKp3 [At1g32440] and PKP-ALPHA [At3g22960]) or (PKP-ALPHA [At3g22960] and PKP-BETA1 [At5g52920]) | -
R00725: ITP:D-glucose 6-phosphotransferase | D-Glucose + ITP -> IDP + D-Glucose 6-phosphate | chloroplast | 2.7.1.1 | HXK3 [At1g47840] | -
R10086: L-glutamate:ferredoxin oxidoreductase (deaminating) | 2 H+ + 2-Oxoglutarate + Ammonia + 2 Reduced ferredoxin -> H2O + L-Glutamate + 2 Oxidized ferredoxin | chloroplast | 1.4.7.1 | GLU2 [At2g41220] or GLU1 [At5g04140] or GLT1 [At5g53460] | -
R10645: tRNA (N6-dimethylallyladenosine):sulfur-donor,S-adenosyl-L-methionine C2-methylthiotransferase | NADPH + 2 Adenosylmethionine + tRNA containing 6-isopentenyladenosine + Sulfur donor <-> H+ + L-Methionine + NADP+ + Adenosylhomocysteine + 5'-Deoxyadenosine + 2-Methylthio-N6-dimethylallyladenine in tRNA | chloroplast | 2.8.4.3 | AT4G36390 [At4g36390] | -
R10646 | NADPH + Adenosylmethionine + tRNA containing 6-isopentenyladenosine + Sulfur donor <-> L-Methionine + NADP+ + 5'-Deoxyadenosine + 2-Thio-N6-dimethylallyladenine in tRNA | chloroplast | 2.8.4.3 | AT4G36390 [At4g36390] | -
R10647 | Adenosylmethionine + 2-Thio-N6-dimethylallyladenine in tRNA <-> H+ + Adenosylhomocysteine + 2-Methylthio-N6-dimethylallyladenine in tRNA | chloroplast | 2.8.4.3 | AT4G36390 [At4g36390] | -
aMetMethTr: adomet-dependent methyltransferase | Adenosylmethionine + Tetrahydropteroyltri-L-glutamate <-> H+ + Adenosylhomocysteine + 5-Methyltetrahydropteroyltri-L-glutamate | chloroplast | 2.1.1.- | - | -
R10948: ATP:HCO3- phosphotransferase | 2 H+ + ATP + Bicarbonate -> ADP + Carboxyphosphate | chloroplast | 6.3.5.5 | CARB [At1g29900] or CARA [At3g27740] | -
R10949 | Ammonia + Carboxyphosphate -> 3 H+ + Orthophosphate + Carbamate | chloroplast | 6.3.5.5 | CARB [At1g29900] or CARA [At3g27740] | -
R01158: L-histidinol:NAD+ oxidoreductase | H2O + 2 NAD+ + L-histidinol -> 2 H+ + L-Histidine + 2 NADH | chloroplast | 1.1.1.23 | HDH [At5g63890] | -
R01858: dGTP:pyruvate 2-O-phosphotransferase | 2 H+ + Phosphoenolpyruvate + dGDP -> Pyruvate + dGTP | chloroplast | 2.7.1.40 | (PKp3 [At1g32440] and PKP-ALPHA [At3g22960]) or (PKP-ALPHA [At3g22960] and PKP-BETA1 [At5g52920]) | -
R04928: ATP:adenylylsulfate 3'-phosphotransferase | H+ + ATP + Adenylyl selenate -> ADP + 3'-Phosphoadenylyl selenate | chloroplast | 2.7.1.25 | APK [At2g14750] or AKN2 [At4g39940] or APK4 [At5g67520] | -
R04940: rxn11637 | NADPH + 3'-Phosphoadenylyl selenate -> 5 H+ + NADP+ + Selenite + Adenosine 3',5'-bisphosphate | chloroplast | - | - | -
R00188: adenosine-3',5'-bisphosphate 3'-phosphohydrolase | H2O + Adenosine 3',5'-bisphosphate -> Orthophosphate + Adenosine 5-phosphate | chloroplast | 3.1.3.7, 3.1.3.97 | - | -
R07176: AMP,sulfite:thioredoxin-disulfide oxidoreductase (adenosine-5'-phosphosulfate-forming) | 2 H+ + Adenosine 5-phosphate + Sulfite + Thioredoxin disulfide -> Adenosine 5-phosphosulfate + Thioredoxin | chloroplast | 1.8.4.10 | - | -
R04859: O3-acetyl-L-serine:thiosulfate 2-amino-2-carboxyethyltransferase (reducing, L-cysteine-forming); | O-Acetyl-L-serine + Thiosulfate + Thioredoxin <-> 2 H+ + Acetate + L-Cysteine + Sulfite + Thioredoxin disulfide | chloroplast | 2.5.1.47 | OASB [At2g43750] | -
R02016: NADPH:oxidized-thioredoxin oxidoreductase | H+ + NADPH + Thioredoxin disulfide -> NADP+ + Thioredoxin | chloroplast | 1.8.1.9 | NTRC [At2g41680] | -
R12690 | [Protein]-S-sulfanyl-L-cysteine + Thioredoxin -> H+ + Hydrogen sulfide + [Protein]-L-cysteine + Thioredoxin disulfide | chloroplast | 2.8.1.2 | - | -
R09502: ferredoxin:thioredoxin disulfide oxidoreductase | 2 H+ + 2 Reduced ferredoxin + Thioredoxin disulfide -> 2 Oxidized ferredoxin + Thioredoxin | chloroplast | 1.8.7.2 | AT2G04700 [At2g04700] | -
R11528: L-cysteine:sulfur-acceptor sulfurtransferase | L-Cysteine + [Protein]-L-cysteine <-> L-Alanine + [Protein]-S-sulfanyl-L-cysteine | chloroplast | 2.8.1.7 | CPNIFS [At1g08490] | -
R11529: [enzyme]-S-sulfanylcysteine:sulfur-acceptor sulfurtransferase | [Enzyme]-S-sulfanylcysteine + [Protein]-L-cysteine <-> [Enzyme]-cysteine + [Protein]-S-sulfanyl-L-cysteine | chloroplast | 2.8.1.7 | CPNIFS [At1g08490] | -
R12689 | Mercaptopyruvate + [Protein]-L-cysteine -> H+ + Pyruvate + [Protein]-S-sulfanyl-L-cysteine | chloroplast | 2.8.1.2 | - | -
R07916: geranylgeranyl-diphosphate:geranylgeranyl-diphosphate geranylgeranyltransferase | 2 Geranylgeranyl_diphosphate -> 2 Diphosphate, Pyrophosphate + all-trans-Phytoene | chloroplast | 2.5.1.32 | PSY [At5g17230] | -
R05611: rxn12008 | Diphosphate, Pyrophosphate + all-trans-Octaprenyl diphosphate -> [PR0101] Isopentenyl_diphosphate + all-trans-Heptaprenyl diphosphate | chloroplast | 2.5.1.- | TH1 [At1g22940] or SPS1 [At1g78510] or AT2G18620 [At2g18620] or AT3G14510 [At3g14510] or AT3G14530 [At3g14530] or GGPS3 [At3g14550] or AT3G29430 [At3g29430] or AT3G32040 [At3g32040] or GGPS1 [At4g36810] | -
R07267: (E)-octaprenyl-diphosphate:isopentenyl-diphosphate octaprenyltranstransferase | [PR0101] Isopentenyl_diphosphate + all-trans-Octaprenyl diphosphate -> Diphosphate, Pyrophosphate + all-trans-Nonaprenyl diphosphate | chloroplast | 2.5.1.- | TH1 [At1g22940] or SPS1 [At1g78510] or AT2G18620 [At2g18620] or AT3G14510 [At3g14510] or AT3G14530 [At3g14530] or GGPS3 [At3g14550] or AT3G29430 [At3g29430] or AT3G32040 [At3g32040] or GGPS1 [At4g36810] | -
R12638 | [PR0101] Isopentenyl_diphosphate + Neryl diphosphate <-> Diphosphate, Pyrophosphate + 2-cis,6-cis-Farnesyl diphosphate | chloroplast | 2.5.1.142, 2.5.1.92 | - | -
R12639 | [PR0101] Isopentenyl_diphosphate + 2-cis,6-cis-Farnesyl diphosphate <-> Diphosphate, Pyrophosphate + Nerylneryl diphosphate | chloroplast | 2.5.1.142 | - | -
R05613: PPTT | [PR0101] Isopentenyl_diphosphate + all-trans-Pentaprenyl diphosphate -> Diphosphate, Pyrophosphate + all-trans-Hexaprenyl diphosphate | chloroplast | 2.5.1.- | TH1 [At1g22940] or SPS1 [At1g78510] or AT2G18620 [At2g18620] or AT3G14510 [At3g14510] or AT3G14530 [At3g14530] or GGPS3 [At3g14550] or AT3G29430 [At3g29430] or AT3G32040 [At3g32040] or GGPS1 [At4g36810] | -
R05612: trans-hexaprenyltranstransferase | [PR0101] Isopentenyl_diphosphate + all-trans-Hexaprenyl diphosphate -> Diphosphate, Pyrophosphate + all-trans-Heptaprenyl diphosphate | chloroplast | 2.5.1.- | TH1 [At1g22940] or SPS1 [At1g78510] or AT2G18620 [At2g18620] or AT3G14510 [At3g14510] or AT3G14530 [At3g14530] or GGPS3 [At3g14550] or AT3G29430 [At3g29430] or AT3G32040 [At3g32040] or GGPS1 [At4g36810] | -
hepta2octaPP_h: (E)-heptaprenyl-diphosphate:isopentenyl-diphosphate heptaprenyltranstransferase | [PR0101] Isopentenyl_diphosphate + all-trans-Heptaprenyl diphosphate -> Diphosphate, Pyrophosphate + all-trans-Octaprenyl diphosphate | chloroplast | - | TH1 [At1g22940] or SPS1 [At1g78510] or AT2G18620 [At2g18620] or AT3G14510 [At3g14510] or AT3G14530 [At3g14530] or GGPS3 [At3g14550] or AT3G29430 [At3g29430] or AT3G32040 [At3g32040] or GGPS1 [At4g36810] | -
R01659: dimethylallyl-diphosphate:isopentenyl-diphosphate dimethylallylcistransferase | 3 H+ + [PR0101] Isopentenyl_diphosphate + Dimethylallyl_diphosphate -> Diphosphate, Pyrophosphate + Neryl diphosphate | chloroplast | 2.5.1.142, 2.5.1.28, 2.5.1.92 | - | -
R00802: sucrose alpha-glucohydrolase | H2O + Sucrose -> alpha-D-Glucose + D-Fructose | chloroplast | 3.2.1.20, 3.2.1.26, 3.2.1.48 | INV-E [At5g22510] | -
R08676: ADP-glucose:D-fructose 2-alpha-D-glucosyltransferase | H+ + ADP + Sucrose <-> ADP-Glucose + D-Fructose | chloroplast | 2.4.1.13 | SUS2 [At5g49190] | -
R10055: violaxanthin:ascorbate oxidoreductase | 2 Ascorbate + Violaxanthin -> 2 H2O + 2 Dehydroascorbate + Zeaxanthin | chloroplast | 1.23.5.1 | NPQ1 [At1g08550] | -
R11227 | 2 H+ + O2 + 2 Reduced ferredoxin + Pheophorbide a -> H2O + 2 Oxidized ferredoxin + Epoxypheophorbide a | chloroplast | 1.14.15.17 | ACD1 [At3g44880] | -
R10068: magnesium-protoporphyrin-IX 13-monomethyl ester,NADPH:oxygen oxidoreductase (hydroxylating) | 2 H+ + 3 O2 + 3 NADPH + Magnesium protoporphyrin monomethyl ester -> 5 H2O + 3 NADP+ + Divinylprotochlorophyllide | chloroplast | 1.14.13.81 | CRD1 [At3g56940] | -
R00092: Fe2+:NAD+ oxidoreductase; | NADH + 2 Fe3+ -> H+ + NAD+ + 2 Fe2+ | chloroplast | 1.16.1.7 | FRO7 [At5g49740] | -
R07510 | 2 Plastoquinone-9 + 15-cis-Phytoene -> 2 Plastoquinol-9 + 9,9'-dicis-zeta-Carotene | chloroplast | 1.14.99.- | CCD1 [At3g63520] or NCED4 [At4g19170] | -
R00134: formate:NADP+ oxidoreductase | NADP+ + Formate <-> CO2 + NADPH | chloroplast | 1.17.1.10 | - | -
R05861: D-alanine:oxygen oxidoreductase (deaminating) | H2O + O2 + D-Alanine -> Pyruvate + Ammonia + Hydrogen peroxide | chloroplast | 1.4.3.19, 1.4.3.3 | - | -
R02200: valine:(S)-3-methyl-2-oxopentanoate aminotransferase | L-Valine + (S)-3-Methyl-2-oxopentanoic acid -> H+ + L-Isoleucine + 3-Methyl-2-oxobutanoate | chloroplast | 2.6.1.32 | - | -
R01375: L-glutamine:phenylpyruvate aminotransferase | H+ + L-Glutamine + Phenylpyruvate <-> L-Phenylalanine + 2-Oxoglutaramate | chloroplast | 2.6.1.64 | - | -
R01052: ADP:D-ribose-5-phosphate adenylyltransferase | 3 H+ + ADP + D-Ribose 5-phosphate -> Orthophosphate + ADP-ribose | chloroplast | 2.7.7.35 | - | -
R03052: 2-acetolactate methylmutase | 2-Acetolactate -> 3-Hydroxy-3-methyl-2-oxobutanoic acid | chloroplast | 5.4.99.3 | - | -
R09748: FADH2:NAD+ oxidoreductase | NAD+ + FADH2 <-> H+ + NADH + FAD; Flavin adenine dinucleotide | chloroplast | 1.5.1.36, 1.5.1.37, 1.5.1.45 | - | -
NADPH_dmg_h: spontaneous NADPH damaging; MNXR159750 | H2O + NADPH -> (6S)-6beta-Hydroxy-1,4,5,6-tetrahydronicotinamide-adenine dinucleotide phosphate | chloroplast | - | - | -
NADH_dmg_h: spontaneous NADH damaging; MNXR117736 | H2O + 2 H+ + NADH -> (6S)-6beta-Hydroxy-1,4,5,6-tetrahydronicotinamide-adenine dinucleotide | chloroplast | - | - | -
R03409: guanosine 3'-diphosphate 5'-triphosphate 5'-phosphohydrolase | H2O + Guanosine 3'-diphosphate 5'-triphosphate <-> H+ + Orthophosphate + Guanosine 3',5'-bis(diphosphate) | chloroplast | 3.6.1.11, 3.6.1.40 | - | -
DHOase_m: DHOase [m] | CAs -> H2O + Dihydroorotate | mitochondrion | - | PYR4 [AT4G22930] | -
R01138: dATP:pyruvate 2-O-phosphotransferase | H+ + Phosphoenolpyruvate + dADP -> Pyruvate + dATP | chloroplast | 2.7.1.40 | (PKp3 [At1g32440] and PKP-ALPHA [At3g22960]) or (PKP-ALPHA [At3g22960] and PKP-BETA1 [At5g52920]) | -
R01139: dATP:D-glucose 6-phosphotransferase | H+ + D-Glucose + dATP -> D-Glucose 6-phosphate + dADP | chloroplast | 2.7.1.1 | HXK3 [At1g47840] | -
R04949: cyanoglycoside glucohydrolase | H2O + Cyanoglycoside -> D-Glucose + Cyanohydrin | chloroplast | 3.2.1.21 | - | -
R04948: UDPglucose:(S)-4-hydroxymandelonitrile beta-D-glucosyltransferase | UDP-Glucose + Cyanohydrin -> H+ + Uridine diphosphate + Cyanoglycoside | chloroplast | 2.4.1.178, 2.4.1.63, 2.4.1.85 | - | -
R07358: NADH:quinone oxidoreductase | H+ + NADH + Quinone -> NAD+ + Hydroquinone | chloroplast | 1.6.5.2, 1.6.5.9 | - | -
AOX4_quin_h: Alternative NAD(P)H-ubiquinone oxidoreductase | O2 + 2 Hydroquinone -> 2 H2O + 2 Quinone | chloroplast | - | IM [At4g22260] | -
R07359: NADPH:quinone oxidoreductase | H+ + NADPH + Quinone -> NADP+ + Hydroquinone | chloroplast | 1.6.5.10, 1.6.5.2 | - | -

Genes: atp1, AT5G08670, AT5G08690, AT5G08680, ATP3, ATP5, AT5G47030, AT1G51650, AT2G07741, ATMG01170, atp4, AT2G07707, ATMG01080, AT2G07671, ATPQ, AT1G79870, NAD-ME1, AOX1A, AOX1B, AOX1C, AOX2, AOX1D, DiT2.2, DiT1, NHD1, PHT2;1, PHT4;2, ANTR2, PHT4;5, PHT4;3, BASS2, FOLT1, AT2G32040, UCP5, DIC2, DIC3, PHT3;1, PHT3;2, AT5G19760, PUMP1, UCP2, PXN, ACS12, ACS10, ASP4, ASP2, ASP3, AAT, ASP1, ASP5, SAM1, MAT3, SAM-2, MTO3, NDA1, NDA2, NDB1, NDB2, NDB3, NDB4, NDC1, ICL, GR, PKp3, PKP-ALPHA, PKP-BETA1, HXK3, PFK5, PFK4, AT4G00600, EMB3127, PDH-E1 ALPHA, PDH-E1 BETA, AT2G34590, CSR1, PGI1, GLU2, GLU1, GLT1, AT4G36390, CARB, CARA, CPNIFS, HDH, AT1G31220, APK, AKN2, APK4, TH1, SPS1, AT2G18620, AT3G14510, AT3G14530, GGPS3, AT3G29430, AT3G32040, GGPS1, PSY, INV-E, NPQ1, ADCL, NTRC, ACD1, AT2G04700, CRD1, FRO7, OASB, CCD1, NCED4, SUS2, IM, PYR4